EMBL GEMs Faecalitalea cylindroides T2 87: Membrane Lipid Metabolism
Organism: Faecalitalea cylindroides T2 87
18 reactions and 13 genes.
The model file names no subsystems; reactions are grouped by the subsystem or pathway that their identifiers have in BiGG, VMH, KEGG or MetaCyc, so a group may be only a fragment of its pathway.

1. Acyl-CoA dehydrogenase (hexanoyl-CoA) (ACOAD2f), EC 1.3.99.3
   Flavin adenine dinucleotide oxidized + Hexanoyl-CoA (n-C6:0CoA) ⇌ Flavin adenine dinucleotide reduced + Trans-Hex-2-enoyl-CoA  (cytosol)

2. Acyl-CoA dehydrogenase (decanoyl-CoA) (ACOAD4f), EC 1.3.99.3
   Decanoyl-CoA (n-C10:0CoA) + Flavin adenine dinucleotide oxidized ⇌ Trans-Dec-2-enoyl-CoA + Flavin adenine dinucleotide reduced  (cytosol)

3. Acyl-CoA dehydrogenase (dodecanoyl-CoA) (ACOAD5f), EC 1.3.99.3
   Dodecanoyl-CoA (n-C12:0CoA) + Flavin adenine dinucleotide oxidized → Trans-Dodec-2-enoyl-CoA + Flavin adenine dinucleotide reduced  (cytosol)

4. 3-hydroxyacyl-CoA dehydratase (3-hydroxydodecanoyl-CoA) (ECOAH5), EC 4.2.1.74
   (S)-3-Hydroxydodecanoyl-CoA ⇌ Trans-Dodec-2-enoyl-CoA + H2O  (cytosol)

5. 3-hydroxyacyl-CoA dehydrogenase (3-oxododecanoyl-CoA) (HACD5), EC 1.1.1.35
   3-Oxododecanoyl-CoA + H+ + Nicotinamide adenine dinucleotide - reduced ⇌ (S)-3-Hydroxydodecanoyl-CoA + Nicotinamide adenine dinucleotide  (cytosol)

6. Acetyl-CoA C-acetyltransferase (ACACT1r), EC 2.3.1.9
   2 Acetyl-CoA ⇌ Acetoacetyl-CoA + Coenzyme A  (cytosol)
   Genes: WP_015535880.1 or PND65_RS07465

7. 3-ketoacyl-CoA thiolase (KAT1), EC 2.3.1.9
   Acetoacetyl-CoA + Coenzyme A → 2 Acetyl-CoA  (cytosol)

8. Acetyl-CoA C-acyltransferase (butanoyl-CoA) (r) (ACACT2r), EC 2.3.1.9
   Acetyl-CoA + Butanoyl-CoA ⇌ 3-Oxohexanoyl-CoA + Coenzyme A  (cytosol)
   Genes: WP_015535880.1

9. Acetyl-CoA C-acyltransferase (dodecanoyl-CoA) (r) (ACACT6r), EC 2.3.1.9
   Acetyl-CoA + Dodecanoyl-CoA (n-C12:0CoA) ⇌ 3-Oxotetradecanoyl-CoA + Coenzyme A  (cytosol)

10. Acetyl-CoA carboxylase (ACCOAC), EC 6.4.1.2
   Acetyl-CoA + ATP + Bicarbonate → ADP + H+ + Malonyl-CoA + Phosphate  (cytosol)
   Genes: WP_015535179.1 and WP_015535190.1 and WP_015535191.1 and WP_015535192.1 and WP_049940507.1

11. Malonyl-CoA-ACP transacylase (MCOATA), EC 2.3.1.86
   Acyl carrier protein + Malonyl-CoA ⇌ Coenzyme A + Malonyl-[acyl-carrier protein]  (cytosol)
   Genes: WP_015535186.1 and PND65_RS06885

12. Beta-ketoacyl-ACP synthase (KAS14), EC 2.3.1.86
   Acetyl-ACP + H+ + Malonyl-[acyl-carrier protein] → Acyl carrier protein + Acetoacetyl-ACP + CO2  (cytosol)
   Genes: WP_015535189.1 or WP_044932223.1 or (WP_015535189.1 and WP_044932223.1)

13. Acetyl-CoA ACP transacylase (ACOATA), EC 2.3.1.86
   Acyl carrier protein + Acetyl-CoA ⇌ Acetyl-ACP + Coenzyme A  (cytosol)
   Genes: WP_015535189.1 or (WP_015535189.1 and PND65_RS06885)

14. Beta-ketoacyl-ACP synthase (2) (KAS15), EC 2.3.1.180
   Acetyl-CoA + H+ + Malonyl-[acyl-carrier protein] → Acetoacetyl-ACP + CO2 + Coenzyme A  (cytosol)
   Genes: WP_015535189.1 or (WP_015535189.1 and WP_044932223.1)

15. 3-hydroxy-myristoyl-ACP synthesis (KAS16)
   Dodecanoyl-ACP (n-C12:0ACP) + 2 H+ + Malonyl-[acyl-carrier protein] + Nicotinamide adenine dinucleotide phosphate - reduced → (R)-3-Hydroxytetradecanoyl-[acyl-carrier protein] + Acyl carrier protein + CO2 + Nicotinamide adenine dinucleotide phosphate  (cytosol)
   Genes: fabG and WP_015535189.1 and WP_044932223.1

16. Malonyl-ACP decarboxylase (MACPD), EC 4.1.1.87
   H+ + Malonyl-[acyl-carrier protein] → Acetyl-ACP + CO2  (cytosol)
   Genes: WP_015535189.1 or WP_044932223.1

17. CDP-Diacylglycerol pyrophostatase (Ecoli) (CDAPPA_EC)
   H2O + 0.02 CDPdiacylglycerol (E coli) → CMP + 2 H+ + 0.02 Phosphatidate (E.coli)  (cytosol)

18. CDP-Diacylglycerol synthetase (Ecoli) (DASYN_EC)
   CTP + H+ + 0.02 Phosphatidate (E.coli) ⇌ Diphosphate + 0.02 CDPdiacylglycerol (E coli)  (cytosol)
   Genes: WP_015535335.1